Glycerophospholipid metabolism in Escherichia coli KTE205 (part 1 of 2)
Subsystem of AGORA2 Escherichia coli KTE205, a genome-scale metabolic model of Escherichia coli KTE205, version 2.01. It holds 207 reactions and 80 genes.

reaction | equation | compartment | EC | gene rule | PMID
2-Acyl-1-(1-alkenyl)-sn-glycero-3-phosphate hydrolase | 2-Acyl-1-(1-Alkenyl)-Sn-Glycero-3-Phosphate + H2O <-> 1-Alkenyl-2-acylglycerol + 2 H+ + phosphate | cytosol | - | WP_001538879.1 | -
CDPcholine:1-alkenyl-2-acylglycerol cholinephosphotransferase | 1-Alkenyl-2-acylglycerol + CDPcholine <-> Choline plasmalogen + CMP + H+ | cytosol | - | WP_001296197.1 | -
Acetyl-CoA:1-alkyl-sn-glycero-3-phosphate 2-O-acetyltransferase | 1-alkyl-sn-glycerol 3-phosphate(1-) + Acetyl-CoA + H+ <-> 2-Acetyl-1-alkyl-sn-glycero-3-phosphate + CoA | cytosol | - | WP_001538817.1 or A15K_RS16695 | -
14-methyl-hexa-decanoyl-ACP[acyl-carrier-protein] transferase | 14-methyl-hexa-decanoyl-ACP + CoA <-> acyl carrier protein + fa12coa,Anteiso-C17:0 CoA Anteisoheptadecanoyl-CoA | cytosol | 2.3.1.180 | A15K_RS20015 or A15K_RS15080 or WP_000191380.1 | -
2-methylbutanoyl-CoA[acyl-carrier-protein] transferase | 2-methylbutanoyl-CoA(4-) + acyl carrier protein <-> 2-methylbutanoyl-ACP,2-methylbutyryl-ACP + CoA | cytosol | 2.3.1.180 | A15K_RS15080 or WP_000191380.1 or A15K_RS20015 | -
12-methyl-tetra-decanoyl-ACP[acyl-carrier-protein] transferase | 12-methyl-tetra-decanoyl-ACP + CoA <-> acyl carrier protein + fa4coa,Anteiso-C15:0 CoA Anteisopentadecanoyl-CoA | cytosol | 2.3.1.180 | WP_000191380.1 or A15K_RS15080 or A15K_RS20015 | -
2-methylpropionyl-CoA[acyl-carrier-protein] transferase | acyl carrier protein + isobutyryl-CoA(4-) <-> 2-methylpropionyl-ACP,isobutyryl-ACP + CoA | cytosol | 2.3.1.180 | A15K_RS20015 or WP_000191380.1 or A15K_RS15080 | -
14-methyl-pentadecanoyl-ACP[acyl-carrier-protein] transferase | 14-methyl-pentadecanoyl-ACP + CoA <-> acyl carrier protein + fa6coa,Iso-C16:0 CoA Isohexadecanoyl-CoA | cytosol | 2.3.1.180 | WP_000191380.1 or A15K_RS15080 or A15K_RS20015 | -
15-methyl-hexa-decanoyl-ACP[acyl-carrier-protein] transferase | 15-methyl-hexa-decanoyl-ACP + CoA <-> acyl carrier protein + fa11coa, Iso-C17:0 CoA Isoheptadecanoyl-CoA | cytosol | 2.3.1.180 | WP_000191380.1 or A15K_RS15080 or A15K_RS20015 | -
13-methyl-tetra-decanoyl-ACP[acyl-carrier-protein] transferase | 13-methyl-tetra-decanoyl-ACP + CoA <-> acyl carrier protein + fa3coa,Iso-C15:0 CoA Isopentadecanoyl-CoA | cytosol | 2.3.1.180 | A15K_RS20015 or A15K_RS15080 or WP_000191380.1 | -
12-methyl-tridecanoyl-ACP[acyl-carrier-protein] transferase | 12-methyl-tridecanoyl-ACP + CoA <-> acyl carrier protein + fa1coa,Iso-C14:0 CoA Isotetradecanoyl-CoA | cytosol | 2.3.1.180 | A15K_RS20015 or WP_000191380.1 or A15K_RS15080 | -
3-methylbutanoyl-CoA[acyl-carrier-protein] transferase | acyl carrier protein + Isovaleryl-CoA <-> 3-methylbutanoyl-ACP,isovaleryl-ACP + CoA | cytosol | 2.3.1.180 | A15K_RS20015 or A15K_RS15080 or WP_000191380.1 | -
hexadecanoyl-ACP[acyl-carrier-protein] transferase | CoA + Palmitoyl-ACP (n-C16:0ACP) <-> acyl carrier protein + Palmitoyl-CoA (n-C16:0CoA) | cytosol | 2.3.1.180 | WP_000191380.1 or A15K_RS15080 or A15K_RS20015 | -
stearyl-ACP[acyl-carrier-protein] transferase | CoA + Octadecanoyl-ACP (n-C18:0ACP) <-> acyl carrier protein + Stearoyl-CoA (n-C18:0CoA) | cytosol | 2.3.1.180 | A15K_RS20015 or A15K_RS15080 or WP_000191380.1 | -
tetradecanoyl-ACP[acyl-carrier-protein] transferase | CoA + Myristoyl-ACP (n-C14:0ACP) <-> acyl carrier protein + Tetradecanoyl-CoA (n-C14:0CoA) | cytosol | 2.3.1.180 | A15K_RS20015 or WP_000191380.1 or A15K_RS15080 | -
myristoyl-1-acylglycerol-3-phosphate O-acyltransferase | 1-tetradecanoyl-sn-glycerol 3-phosphate + Tetradecanoyl-CoA (n-C14:0CoA) -> CoA + 1,2-ditetradecanoyl-sn-glycerol 3-phosphate | cytosol | 2.3.1.51 | WP_000965712.1 or A15K_RS08885 | -
CDP-diacylglycerol synthetase (n-C14:0) | CTP + H+ + 1,2-ditetradecanoyl-sn-glycerol 3-phosphate -> CDP-1,2-ditetradecanoylglycerol + Diphosphate | cytosol | 2.7.7.41 | WP_000922441.1 or A15K_RS00175 or A15K_RS18115 | -
CDP-Diacylglycerol pyrophostatase (n-C14:0) | CDP-1,2-ditetradecanoylglycerol + H2O -> CMP + 2 H+ + 1,2-ditetradecanoyl-sn-glycerol 3-phosphate | cytosol | 3.6.1.26 | WP_001298413.1 or A15K_RS03975 | -
Phosphatidylglycerol synthase (n-C14:0) | CDP-1,2-ditetradecanoylglycerol + Glycerol 3-phosphate -> CMP + H+ + Phosphatidylglycerophosphate (ditetradecanoyl, n-C14:0) | cytosol | 2.7.8.5 | A15K_RS15565 or WP_001538881.1 or A15K_RS18120 | -
phosphatidylglycerol phosphate phosphatase (n-C14:0) | H2O + Phosphatidylglycerophosphate (ditetradecanoyl, n-C14:0) -> Phosphatidylglycerol (ditetradecanoyl, n-C14:0) + phosphate | cytosol | 3.1.3.27 | (A15K_RS22975 or WP_000154044.1) or (WP_001538697.1 or A15K_RS18490) | -
myristoyl-cardiolipin synthase | 2 Phosphatidylglycerol (ditetradecanoyl, n-C14:0) <-> cardiolipin (tetratetradecanoyl, n-C14:0) + Glycerol | cytosol | 2.7.8.- | A15K_RS18970 or A15K_RS21375 | -
palmitoyl-cardiolipin synthase | 2 Phosphatidylglycerol (dihexadecanoyl, n-C16:0) <-> cardiolipin (tetrahexadecanoyl, n-C16:0) + Glycerol | cytosol | 2.7.8.- | A15K_RS18970 or A15K_RS21375 | -
stearoyl-cardiolipin synthase | 2 Phosphatidylglycerol (dioctadecanoyl, n-C18:0) <-> cardiolipin (tetraoctadecanoyl, n-C18:0) + Glycerol | cytosol | 2.7.8.- | A15K_RS21375 or A15K_RS18970 | -
anteisopentadecanoyl-cardiolipin synthase | 2 Phosphatidylglycerol (12-methyl-tetradecanoyl, anteiso-C15) <-> cardiolipin (12-methyl-tetradecanoyl, anteiso-C15) + Glycerol | cytosol | 2.7.8.- | A15K_RS18970 or A15K_RS21375 | -
anteisoheptadecanoyl-cardiolipin synthase | 2 Phosphatidylglycerol (14-methyl-hexadecanoyl, anteiso-C17) <-> cardiolipin (14-methyl-hexadecanoyl, anteiso-C17) + Glycerol | cytosol | 2.7.8.- | A15K_RS21375 or A15K_RS18970 | -
isotetradecanoyl-cardiolipin synthase | 2 Phosphatidylglycerol (12-methyltridecanoyl, iso-C14) <-> cardiolipin (12-methyl-tridecanoyl, iso-C14) + Glycerol | cytosol | 2.7.8.- | A15K_RS21375 or A15K_RS18970 | -
isopentadecanoyl-cardiolipin synthase | 2 Phosphatidylglycerol (13-methyltetradecanoyl, iso-C15) <-> cardiolipin (13-methyl-tetradecanoyl, iso-C15) + Glycerol | cytosol | 2.7.8.- | A15K_RS21375 or A15K_RS18970 | -
isohexadecanoyl-cardiolipin synthase | 2 Phosphatidylglycerol (14-methylpentadecanoyl, iso-C16) <-> cardiolipin (14-methyl-pentadecanoyl, iso-C16) + Glycerol | cytosol | 2.7.8.- | A15K_RS21375 or A15K_RS18970 | -
isoheptadecanoyl-cardiolipin synthase | 2 Phosphatidylglycerol (15-methyl-hexadecanoyl, iso-C17) <-> cardiolipin (15-methyl-hexadecanoyl, iso-C17) + Glycerol | cytosol | 2.7.8.- | A15K_RS18970 or A15K_RS21375 | -
Glycerol dehydrogenase | Glycerol + NAD+ -> glycerone + H+ + NADH | cytosol | 1.1.1.6 | (A15K_RS03815 or WP_000374004.1 or A15K_RS22190) or (A15K_RS22190 or WP_000374004.1 or A15K_RS03815) | -
Glycerol Kinase | ATP + Glycerol -> ADP + Glycerol 3-phosphate + H+ | cytosol | 2.7.1.30 | WP_000136804.1 or A15K_RS03935 or WP_001538433.1 | -
glycerol-3-phosphate acyltransferase (C12:0) | Dodecanoyl-ACP (n-C12:0ACP) + Glycerol 3-phosphate -> 1-acyl-sn-glycerol 3-phosphate(2-) + acyl carrier protein | cytosol | 2.3.1.15 | (A15K_RS03285 or WP_001272796.1) or (A15K_RS08625 and A15K_RS20025) | -
1-tetradecanoyl-sn-glycerol 3-phosphate O-acyltransferase (n-C12:0) | 1-acyl-sn-glycerol 3-phosphate(2-) + Dodecanoyl-ACP (n-C12:0ACP) -> acyl carrier protein + 1,2-didodecanoyl-sn-glycerol 3-phosphate | cytosol | 2.3.1.51 | WP_000965712.1 or A15K_RS08885 | -
CDP-diacylglycerol synthetase (n-C12:0) | CTP + H+ + 1,2-didodecanoyl-sn-glycerol 3-phosphate -> CDP-1,2-didodecanoylglycerol + Diphosphate | cytosol | 2.7.7.41 | WP_000922441.1 or A15K_RS18115 or A15K_RS00175 | -
CDP-Diacylglycerol pyrophostatase (n-C12:0) | CDP-1,2-didodecanoylglycerol + H2O -> CMP + 2 H+ + 1,2-didodecanoyl-sn-glycerol 3-phosphate | cytosol | 3.6.1.26 | WP_001298413.1 or A15K_RS03975 | -
Phosphatidylglycerol synthase (n-C12:0) | CDP-1,2-didodecanoylglycerol + Glycerol 3-phosphate -> CMP + H+ + Phosphatidylglycerophosphate (didodecanoyl, n-C12:0) | cytosol | 2.7.8.5 | WP_001538881.1 or A15K_RS18120 or A15K_RS15565 | -
phosphatidylglycerol phosphate phosphatase (n-C14:0) | H2O + Phosphatidylglycerophosphate (didodecanoyl, n-C12:0) -> Phosphatidylglycerol (didodecanoyl, n-C12:0) + phosphate | cytosol | 3.1.3.27 | (A15K_RS22975 or WP_000154044.1) or (WP_001538697.1 or A15K_RS18490) | -
Phosphatidylserine syntase (n-C12:0) | CDP-1,2-didodecanoylglycerol + L-serine -> CMP + H+ + phosphatidylserine (didodecanoyl, n-C12:0) | cytosol | 2.7.8.8 | A15K_RS11625 | -
Phosphatidylserine decarboxylase (n-C12:0) | H+ + phosphatidylserine (didodecanoyl, n-C12:0) -> CO2 + phosphatidylethanolamine (didodecanoyl, n-C12:0) | cytosol | 4.1.1.65 | A15K_RS02310 | -
Lysophospholipase L1 (2-acylglycerophosphotidate, n-C12:0) | 1-acyl-sn-glycerol 3-phosphate(2-) + H2O -> laurate + Glycerol 3-phosphate + H+ | cytosol | 3.1.1.5 | A15K_RS04745 or WP_000487668.1 | -
glycerol-3-phosphate acyltransferase (C14:0) | Glycerol 3-phosphate + Myristoyl-ACP (n-C14:0ACP) -> 1-tetradecanoyl-sn-glycerol 3-phosphate + acyl carrier protein | cytosol | 2.3.1.15 | (WP_001272796.1 or A15K_RS03285) or (A15K_RS20025 and A15K_RS08625) | -
1-tetradecanoyl-sn-glycerol 3-phosphate O-acyltransferase (n-C14:0) | 1-tetradecanoyl-sn-glycerol 3-phosphate + Myristoyl-ACP (n-C14:0ACP) -> acyl carrier protein + 1,2-ditetradecanoyl-sn-glycerol 3-phosphate | cytosol | 2.3.1.51 | WP_000965712.1 or A15K_RS08885 | -
Lysophospholipase L1 (2-acylglycerophosphotidate, n-C14:0) | 1-tetradecanoyl-sn-glycerol 3-phosphate + H2O -> Glycerol 3-phosphate + H+ + tetradecanoate (n-C14:0) | cytosol | 3.1.1.5 | WP_000487668.1 or A15K_RS04745 | -
glycerol-3-phosphate acyltransferase (C14:1) | Glycerol 3-phosphate + cis-tetradec-7-enoyl-[acyl-carrier protein] (n-C14:1) -> 1-tetradec-7-enoyl-sn-glycerol 3-phosphate + acyl carrier protein | cytosol | 2.3.1.15 | (A15K_RS03285 or WP_001272796.1) or (A15K_RS08625 and A15K_RS20025) | -
1-tetradec-7-enoyl-sn-glycerol 3-phosphate O-acyltransferase (n-C14:1) | 1-tetradec-7-enoyl-sn-glycerol 3-phosphate + cis-tetradec-7-enoyl-[acyl-carrier protein] (n-C14:1) -> acyl carrier protein + 1,2-ditetradec-7-enoyl-sn-glycerol 3-phosphate | cytosol | 2.3.1.51 | WP_000965712.1 or A15K_RS08885 | -
CDP-diacylglycerol synthetase (n-C14:1) | CTP + H+ + 1,2-ditetradec-7-enoyl-sn-glycerol 3-phosphate -> CDP-1,2-ditetradec-7-enoylglycerol + Diphosphate | cytosol | 2.7.7.41 | WP_000922441.1 or A15K_RS18115 or A15K_RS00175 | -
CDP-Diacylglycerol pyrophostatase (n-C14:1) | CDP-1,2-ditetradec-7-enoylglycerol + H2O -> CMP + 2 H+ + 1,2-ditetradec-7-enoyl-sn-glycerol 3-phosphate | cytosol | 3.6.1.26 | WP_001298413.1 or A15K_RS03975 | -
Phosphatidylglycerol synthase (n-C14:1) | CDP-1,2-ditetradec-7-enoylglycerol + Glycerol 3-phosphate -> CMP + H+ + Phosphatidylglycerophosphate (ditetradec-7-enoyl, n-C14:1) | cytosol | 2.7.8.5 | WP_001538881.1 or A15K_RS18120 or A15K_RS15565 | -
phosphatidylglycerol phosphate phosphatase (n-C14:1) | H2O + Phosphatidylglycerophosphate (ditetradec-7-enoyl, n-C14:1) -> Phosphatidylglycerol (ditetradec-7-enoyl, n-C14:1) + phosphate | cytosol | 3.1.3.27 | (WP_000154044.1 or A15K_RS22975) or (WP_001538697.1 or A15K_RS18490) | -
Phosphatidylserine syntase (n-C14:1) | CDP-1,2-ditetradec-7-enoylglycerol + L-serine -> CMP + H+ + phosphatidylserine (ditetradec-7-enoyl, n-C14:1) | cytosol | 2.7.8.8 | A15K_RS11625 | -
Phosphatidylserine decarboxylase (n-C14:1) | H+ + phosphatidylserine (ditetradec-7-enoyl, n-C14:1) -> CO2 + phosphatidylethanolamine (ditetradec-7-enoyl, n-C14:1) | cytosol | 4.1.1.65 | A15K_RS02310 | -
Lysophospholipase L1 (2-acylglycerophosphotidate, n-C14:1) | 1-tetradec-7-enoyl-sn-glycerol 3-phosphate + H2O -> Glycerol 3-phosphate + H+ + tetradecenoate (n-C14:1) | cytosol | 3.1.1.5 | WP_000487668.1 or A15K_RS04745 | -
glycerol-3-phosphate acyltransferase (C16:0) | Glycerol 3-phosphate + Palmitoyl-ACP (n-C16:0ACP) -> 1-hexadecanoyl-sn-glycerol 3-phosphate + acyl carrier protein | cytosol | 2.3.1.15 | (WP_001272796.1 or A15K_RS03285) or (A15K_RS08625 and A15K_RS20025) | -
palmitoyl-1-acylglycerol-3-phosphate O-acyltransferase | 1-hexadecanoyl-sn-glycerol 3-phosphate + Palmitoyl-CoA (n-C16:0CoA) -> CoA + 1,2-dihexadecanoyl-sn-glycerol 3-phosphate | cytosol | 2.3.1.51 | WP_000965712.1 or A15K_RS08885 | -
CDP-diacylglycerol synthetase (n-C16:0) | CTP + H+ + 1,2-dihexadecanoyl-sn-glycerol 3-phosphate -> CDP-1,2-dihexadecanoylglycerol + Diphosphate | cytosol | 2.7.7.41 | WP_000922441.1 or A15K_RS18115 or A15K_RS00175 | -
CDP-Diacylglycerol pyrophostatase (n-C16:0) | CDP-1,2-dihexadecanoylglycerol + H2O -> CMP + 2 H+ + 1,2-dihexadecanoyl-sn-glycerol 3-phosphate | cytosol | 3.6.1.26 | WP_001298413.1 or A15K_RS03975 | -
Phosphatidylglycerol synthase (n-C16:0) | CDP-1,2-dihexadecanoylglycerol + Glycerol 3-phosphate -> CMP + H+ + Phosphatidylglycerophosphate (dihexadecanoyl, n-C16:0) | cytosol | 2.7.8.5 | A15K_RS15565 or A15K_RS18120 or WP_001538881.1 | -
phosphatidylglycerol phosphate phosphatase (n-C16:0) | H2O + Phosphatidylglycerophosphate (dihexadecanoyl, n-C16:0) -> Phosphatidylglycerol (dihexadecanoyl, n-C16:0) + phosphate | cytosol | 3.1.3.27 | (WP_000154044.1 or A15K_RS22975) or (WP_001538697.1 or A15K_RS18490) | -
Phosphatidylserine syntase (n-C16:0) | CDP-1,2-dihexadecanoylglycerol + L-serine -> CMP + H+ + phosphatidylserine (dihexadecanoyl, n-C16:0) | cytosol | 2.7.8.8 | A15K_RS11625 | -
Phosphatidylserine decarboxylase (n-C16:0) | H+ + phosphatidylserine (dihexadecanoyl, n-C16:0) -> CO2 + phosphatidylethanolamine (dihexadecanoyl, n-C16:0) | cytosol | 4.1.1.65 | A15K_RS02310 | -
1-hexadecanoyl-sn-glycerol 3-phosphate O-acyltransferase (n-C16:0) | 1-hexadecanoyl-sn-glycerol 3-phosphate + Palmitoyl-ACP (n-C16:0ACP) -> acyl carrier protein + 1,2-dihexadecanoyl-sn-glycerol 3-phosphate | cytosol | 2.3.1.51 | WP_000965712.1 or A15K_RS08885 | -
Lysophospholipase L1 (2-acylglycerophosphotidate, n-C16:0) | 1-hexadecanoyl-sn-glycerol 3-phosphate + H2O -> Glycerol 3-phosphate + H+ + Hexadecanoate (n-C16:0) | cytosol | 3.1.1.5 | A15K_RS04745 or WP_000487668.1 | -
glycerol-3-phosphate acyltransferase (C16:1) | Glycerol 3-phosphate + cis-hexadec-9-enoyl-[acyl-carrier protein] (n-C16:1) -> 1-hexadec-9-enoyl-sn-glycerol 3-phosphate + acyl carrier protein | cytosol | 2.3.1.15 | (A15K_RS03285 or WP_001272796.1) or (A15K_RS20025 and A15K_RS08625) | -
1-hexadec-7-enoyl-sn-glycerol 3-phosphate O-acyltransferase (n-C16:1) | 1-hexadec-9-enoyl-sn-glycerol 3-phosphate + cis-hexadec-9-enoyl-[acyl-carrier protein] (n-C16:1) -> acyl carrier protein + 1,2-dihexadec-9-enoyl-sn-glycerol 3-phosphate | cytosol | 2.3.1.51 | WP_000965712.1 or A15K_RS08885 | -
CDP-diacylglycerol synthetase (n-C16:1) | CTP + H+ + 1,2-dihexadec-9-enoyl-sn-glycerol 3-phosphate -> CDP-1,2-dihexadec-9-enoylglycerol + Diphosphate | cytosol | 2.7.7.41 | A15K_RS00175 or A15K_RS18115 or WP_000922441.1 | -
CDP-Diacylglycerol pyrophostatase (n-C16:1) | CDP-1,2-dihexadec-9-enoylglycerol + H2O -> CMP + 2 H+ + 1,2-dihexadec-9-enoyl-sn-glycerol 3-phosphate | cytosol | 3.6.1.26 | WP_001298413.1 or A15K_RS03975 | -
Phosphatidylglycerol synthase (n-C16:1) | CDP-1,2-dihexadec-9-enoylglycerol + Glycerol 3-phosphate -> CMP + H+ + Phosphatidylglycerophosphate (dihexadec-9-enoyl, n-C16:1) | cytosol | 2.7.8.5 | WP_001538881.1 or A15K_RS18120 or A15K_RS15565 | -
phosphatidylglycerol phosphate phosphatase (n-C16:1) | H2O + Phosphatidylglycerophosphate (dihexadec-9-enoyl, n-C16:1) -> Phosphatidylglycerol (dihexadec-9-enoyl, n-C16:1) + phosphate | cytosol | 3.1.3.27 | (A15K_RS22975 or WP_000154044.1) or (A15K_RS18490 or WP_001538697.1) | -
Phosphatidylserine syntase (n-C16:1) | CDP-1,2-dihexadec-9-enoylglycerol + L-serine -> CMP + H+ + phosphatidylserine (dihexadec-9-enoyl, n-C16:1) | cytosol | 2.7.8.8 | A15K_RS11625 | -
Phosphatidylserine decarboxylase (n-C16:1) | H+ + phosphatidylserine (dihexadec-9-enoyl, n-C16:1) -> CO2 + phosphatidylethanolamine (dihexadec-9enoyl, n-C16:1) | cytosol | 4.1.1.65 | A15K_RS02310 | -
Lysophospholipase L1 (2-acylglycerophosphotidate, n-C16:1) | 1-hexadec-9-enoyl-sn-glycerol 3-phosphate + H2O -> Glycerol 3-phosphate + H+ + Hexadecenoate (n-C16:1) | cytosol | 3.1.1.5 | A15K_RS04745 or WP_000487668.1 | -
glycerol-3-phosphate acyltransferase (C18:0) | Glycerol 3-phosphate + Octadecanoyl-ACP (n-C18:0ACP) -> 1-octadecanoyl-sn-glycerol 3-phosphate + acyl carrier protein | cytosol | 2.3.1.15 | (A15K_RS03285 or WP_001272796.1) or (A15K_RS20025 and A15K_RS08625) | -
stearoyl-1-acylglycerol-3-phosphate O-acyltransferase | 1-octadecanoyl-sn-glycerol 3-phosphate + Stearoyl-CoA (n-C18:0CoA) -> CoA + 1,2-dioctadecanoyl-sn-glycerol 3-phosphate | cytosol | 2.3.1.51 | WP_000965712.1 or A15K_RS08885 | -
CDP-diacylglycerol synthetase (n-C18:0) | CTP + H+ + 1,2-dioctadecanoyl-sn-glycerol 3-phosphate -> CDP-1,2-dioctadecanoylglycerol + Diphosphate | cytosol | 2.7.7.41 | WP_000922441.1 or A15K_RS18115 or A15K_RS00175 | -
CDP-Diacylglycerol pyrophostatase (n-C18:0) | CDP-1,2-dioctadecanoylglycerol + H2O -> CMP + 2 H+ + 1,2-dioctadecanoyl-sn-glycerol 3-phosphate | cytosol | 3.6.1.26 | A15K_RS03975 or WP_001298413.1 | -
Phosphatidylglycerol synthase (n-C18:0) | CDP-1,2-dioctadecanoylglycerol + Glycerol 3-phosphate -> CMP + H+ + Phosphatidylglycerophosphate (dioctadecanoyl, n-C18:0) | cytosol | 2.7.8.5 | A15K_RS15565 or A15K_RS18120 or WP_001538881.1 | -
phosphatidylglycerol phosphate phosphatase (n-C18:0) | H2O + Phosphatidylglycerophosphate (dioctadecanoyl, n-C18:0) -> Phosphatidylglycerol (dioctadecanoyl, n-C18:0) + phosphate | cytosol | 3.1.3.27 | (WP_000154044.1 or A15K_RS22975) or (A15K_RS18490 or WP_001538697.1) | -
Phosphatidylserine syntase (n-C18:0) | CDP-1,2-dioctadecanoylglycerol + L-serine -> CMP + H+ + phosphatidylserine (dioctadecanoyl, n-C18:0) | cytosol | 2.7.8.8 | A15K_RS11625 | -
Phosphatidylserine decarboxylase (n-C18:0) | H+ + phosphatidylserine (dioctadecanoyl, n-C18:0) -> CO2 + phosphatidylethanolamine (dioctadecanoyl, n-C18:0) | cytosol | 4.1.1.65 | A15K_RS02310 | -
1-octadecanoyl-sn-glycerol 3-phosphate O-acyltransferase (n-C18:0) | 1-octadecanoyl-sn-glycerol 3-phosphate + Octadecanoyl-ACP (n-C18:0ACP) -> acyl carrier protein + 1,2-dioctadecanoyl-sn-glycerol 3-phosphate | cytosol | 2.3.1.51 | WP_000965712.1 or A15K_RS08885 | -
Lysophospholipase L1 (2-acylglycerophosphotidate, n-C18:0) | 1-octadecanoyl-sn-glycerol 3-phosphate + H2O -> Glycerol 3-phosphate + H+ + octadecanoate (n-C18:0) | cytosol | 3.1.1.5 | WP_000487668.1 or A15K_RS04745 | -
glycerol-3-phosphate acyltransferase (C18:1) | Glycerol 3-phosphate + cis-octadec-11-enoyl-[acyl-carrier protein] (n-C18:1) -> 1-octadec-11-enoyl-sn-glycerol 3-phosphate + acyl carrier protein | cytosol | 2.3.1.15 | (A15K_RS03285 or WP_001272796.1) or (A15K_RS08625 and A15K_RS20025) | -
1-octadec-7-enoyl-sn-glycerol 3-phosphate O-acyltransferase (n-C18:1) | 1-octadec-11-enoyl-sn-glycerol 3-phosphate + cis-octadec-11-enoyl-[acyl-carrier protein] (n-C18:1) -> acyl carrier protein + 1,2-dioctadec-11-enoyl-sn-glycerol 3-phosphate | cytosol | 2.3.1.51 | A15K_RS08885 or WP_000965712.1 | -
CDP-diacylglycerol synthetase (n-C18:1) | CTP + H+ + 1,2-dioctadec-11-enoyl-sn-glycerol 3-phosphate -> CDP-1,2-dioctadec-11-enoylglycerol + Diphosphate | cytosol | 2.7.7.41 | A15K_RS18115 or A15K_RS00175 or WP_000922441.1 | -
CDP-Diacylglycerol pyrophostatase (n-C18:1) | CDP-1,2-dioctadec-11-enoylglycerol + H2O -> CMP + 2 H+ + 1,2-dioctadec-11-enoyl-sn-glycerol 3-phosphate | cytosol | 3.6.1.26 | WP_001298413.1 or A15K_RS03975 | -
Phosphatidylglycerol synthase (n-C18:1) | CDP-1,2-dioctadec-11-enoylglycerol + Glycerol 3-phosphate -> CMP + H+ + Phosphatidylglycerophosphate (dioctadec-11-enoyl, n-C18:1) | cytosol | 2.7.8.5 | A15K_RS15565 or WP_001538881.1 or A15K_RS18120 | -
phosphatidylglycerol phosphate phosphatase (n-C18:1) | H2O + Phosphatidylglycerophosphate (dioctadec-11-enoyl, n-C18:1) -> Phosphatidylglycerol (dioctadec-11-enoyl, n-C18:1) + phosphate | cytosol | 3.1.3.27 | (WP_000154044.1 or A15K_RS22975) or (A15K_RS18490 or WP_001538697.1) | -
Phosphatidylserine syntase (n-C18:1) | CDP-1,2-dioctadec-11-enoylglycerol + L-serine -> CMP + H+ + phosphatidylserine (dioctadec-11-enoyl, n-C18:1) | cytosol | 2.7.8.8 | A15K_RS11625 | -
Phosphatidylserine decarboxylase (n-C18:1) | H+ + phosphatidylserine (dioctadec-11-enoyl, n-C18:1) -> CO2 + phosphatidylethanolamine (dioctadec-11-enoyl, n-C18:1) | cytosol | 4.1.1.65 | A15K_RS02310 | -
Lysophospholipase L1 (2-acylglycerophosphotidate, n-C18:1) | 1-octadec-11-enoyl-sn-glycerol 3-phosphate + H2O -> Glycerol 3-phosphate + H+ + octadecenoate (n-C18:1) | cytosol | 3.1.1.5 | A15K_RS04745 or WP_000487668.1 | -
anteisopentadecanoyl-glycerol-3-phosphate O-acyltransferase | fa4coa,Anteiso-C15:0 CoA Anteisopentadecanoyl-CoA + Glycerol 3-phosphate + H+ -> 1-anteisopentadecanoyl-sn-glycerol 3-phosphate (12-methyl-tetradecanoyl, anteiso-C15) + CoA | cytosol | 2.3.1.15 | (WP_001272796.1 or A15K_RS03285) or (A15K_RS20025 and A15K_RS08625) | -
anteisopentadecanoyl-1-acylglycerol-3-phosphate O-acyltransferase | 1-anteisopentadecanoyl-sn-glycerol 3-phosphate (12-methyl-tetradecanoyl, anteiso-C15) + fa4coa,Anteiso-C15:0 CoA Anteisopentadecanoyl-CoA -> CoA + H+ + 1,2-dianteisopentadecanoyl-sn-glycerol 3-phosphate (12-methyl-tetradecanoyl, anteiso-C15) | cytosol | 2.3.1.51 | WP_000965712.1 or A15K_RS08885 | -
anteisopentadecanoyl-phosphatidate cytidylyltransferase | CTP + H+ + 1,2-dianteisopentadecanoyl-sn-glycerol 3-phosphate (12-methyl-tetradecanoyl, anteiso-C15) -> CDP-1,2-dianteisopentadecanoylglycerol (12-methyl-tetradecanoyl, anteiso-C15) + Diphosphate | cytosol | 2.7.7.41 | WP_000922441.1 or A15K_RS18115 or A15K_RS00175 | -
anteisopentadecanoyl-CDPdiacylglycerolsn-glycerol-3-phosphate 3-phosphatidyltransferase | CDP-1,2-dianteisopentadecanoylglycerol (12-methyl-tetradecanoyl, anteiso-C15) + Glycerol 3-phosphate -> CMP + H+ + Phosphatidylglycerophosphate (12-methyl-tetradecanoyl, anteiso-C15) | cytosol | 2.7.8.5 | A15K_RS15565 or WP_001538881.1 or A15K_RS18120 | -
anteisopentadecanoyl-Phosphatidylglycerophosphate phosphohydrolase | H2O + Phosphatidylglycerophosphate (12-methyl-tetradecanoyl, anteiso-C15) -> Phosphatidylglycerol (12-methyl-tetradecanoyl, anteiso-C15) + phosphate | cytosol | 3.1.3.27 | (WP_000154044.1 or A15K_RS22975) or (A15K_RS18490 or WP_001538697.1) | -
anteisopentadecanoyl-CDPdiacylglycerol-serine O-phosphatidyltransferase | CDP-1,2-dianteisopentadecanoylglycerol (12-methyl-tetradecanoyl, anteiso-C15) + L-serine -> CMP + H+ + Phosphatidylserine (12-methyl-tetradecanoyl, anteiso-C15) | cytosol | 2.7.8.8 | A15K_RS11625 | -
anteisopentadecanoyl-phosphatidylserine decarboxylase | H+ + Phosphatidylserine (12-methyl-tetradecanoyl, anteiso-C15) -> CO2 + Phosphatidylethanolamine (12-methyl-tetradecanoyl, anteiso-C15) | cytosol | 4.1.1.65 | A15K_RS02310 | -
anteisoheptadecanoyl-glycerol-3-phosphate O-acyltransferase | fa12coa,Anteiso-C17:0 CoA Anteisoheptadecanoyl-CoA + Glycerol 3-phosphate -> 1-anteisoheptadecanoyl-sn-glycerol 3-phosphate (14-methyl-hexadecanoyl, anteiso-C17) + CoA | cytosol | 2.3.1.15 | (WP_001272796.1 or A15K_RS03285) or (A15K_RS20025 and A15K_RS08625) | -
anteisoheptadecanoyl-1-acylglycerol-3-phosphate O-acyltransferase | 1-anteisoheptadecanoyl-sn-glycerol 3-phosphate (14-methyl-hexadecanoyl, anteiso-C17) + fa12coa,Anteiso-C17:0 CoA Anteisoheptadecanoyl-CoA -> CoA + 1,2-dianteisoheptadecanoyl-sn-glycerol 3-phosphate (14-methyl-hexadecanoyl, anteiso-C17) | cytosol | 2.3.1.51 | WP_000965712.1 or A15K_RS08885 | -
anteisoheptadecanoyl-phosphatidate cytidylyltransferase | CTP + H+ + 1,2-dianteisoheptadecanoyl-sn-glycerol 3-phosphate (14-methyl-hexadecanoyl, anteiso-C17) -> CDP-1,2-dianteisoheptadecanoylglycerol (14-methyl-hexadecanoyl, anteiso-C17) + Diphosphate | cytosol | 2.7.7.41 | A15K_RS00175 or A15K_RS18115 or WP_000922441.1 | -
anteisoheptadecanoyl-CDPdiacylglycerolsn-glycerol-3-phosphate 3-phosphatidyltransferase | CDP-1,2-dianteisoheptadecanoylglycerol (14-methyl-hexadecanoyl, anteiso-C17) + Glycerol 3-phosphate -> CMP + H+ + Phosphatidylglycerophosphate (14-methyl-hexadecanoyl, anteiso-C17) | cytosol | 2.7.8.5 | A15K_RS18120 or WP_001538881.1 or A15K_RS15565 | -
anteisoheptadecanoyl-Phosphatidylglycerophosphate phosphohydrolase | H2O + Phosphatidylglycerophosphate (14-methyl-hexadecanoyl, anteiso-C17) -> Phosphatidylglycerol (14-methyl-hexadecanoyl, anteiso-C17) + phosphate | cytosol | 3.1.3.27 | (A15K_RS22975 or WP_000154044.1) or (WP_001538697.1 or A15K_RS18490) | -
anteisoheptadecanoyl-CDPdiacylglycerol-serine O-phosphatidyltransferase | CDP-1,2-dianteisoheptadecanoylglycerol (14-methyl-hexadecanoyl, anteiso-C17) + L-serine -> CMP + H+ + Phosphatidylserine (14-methyl-hexadecanoyl, anteiso-C17) | cytosol | 2.7.8.8 | A15K_RS11625 | -